AGORA2 Acinetobacter baumannii ATCC 19606: Fatty acid synthesis
Organism: Acinetobacter baumannii ATCC 19606
131 reactions and 30 genes.

1. 10-methyl-trans-undec-2-enoyl-ACPNAD+ oxidoreductase (A-specific), EC 1.3.1.9
   10-methyl-trans-undec-2-enoyl-ACP + H+ + NADH → 10-methyl-undecanoyl-ACP + NAD+  (cytosol)
   Genes: DJ41_RS07320

2. 10-methyl-undecanoyl-ACPmalonyl-[acyl-carrier-protein] C-acyltransferase (decarboxylating), EC 2.3.1.41
   10-methyl-undecanoyl-ACP + H+ + Malonyl-[acyl-carrier protein] → 12-methyl-3-oxo-tridecanoyl-ACP + acyl carrier protein + CO2  (cytosol)
   Genes: DJ41_RS21330 and unknown gene

3. 12-methyl-3-oxo-tridecanoyl-ACPNADP+ oxidoreductase, EC 1.1.1.100
   12-methyl-3-oxo-tridecanoyl-ACP + H+ + NADPH ⇌ 12-methyl-3-hydroxy-tridecanoyl-ACP + NADP+  (cytosol)
   Genes: DJ41_RS17055 or DJ41_RS18120 or DJ41_RS06180 or DJ41_RS17950 or DJ41_RS05475 or DJ41_RS05410

4. Fatty-acyl-ACP synthase (n-C14:0ACP), reversed
   acyl carrier protein + CO2 + H2O + Myristoyl-ACP (n-C14:0ACP) + 2 NADP+ → Dodecanoyl-ACP (n-C12:0ACP) + 3 H+ + Malonyl-[acyl-carrier protein] + 2 NADPH  (cytosol)

5. 3-oxoacyl-[acyl-carrier-protein] synthase (n-C14:0), EC 2.3.1.41
   Dodecanoyl-ACP (n-C12:0ACP) + H+ + Malonyl-[acyl-carrier protein] → 3-Oxotetradecanoyl-[acyl-carrier protein] + acyl carrier protein + CO2  (cytosol)
   Genes: (unknown gene and DJ41_RS21330) or (DJ41_RS04805 or DJ41_RS09395)

6. 3-oxoacyl-[acyl-carrier-protein] reductase (n-C14:0), EC 1.1.1.100
   3-Oxotetradecanoyl-[acyl-carrier protein] + H+ + NADPH ⇌ (R)-3-Hydroxytetradecanoyl-[acyl-carrier protein] + NADP+  (cytosol)
   Genes: DJ41_RS18120 or DJ41_RS17055 or DJ41_RS06180 or DJ41_RS17950 or DJ41_RS05475 or DJ41_RS05410

7. 3-hydroxyacyl-[acyl-carrier-protein] dehydratase (n-C14:0), EC 4.2.1.59
   (R)-3-Hydroxytetradecanoyl-[acyl-carrier protein] → H2O + trans-Tetradec-2-enoyl-[acyl-carrier protein]  (cytosol)

8. enoyl-[acyl-carrier-protein] reductase (NADH) (n-C14:0), EC 1.3.1.9
   H+ + NADH + trans-Tetradec-2-enoyl-[acyl-carrier protein] → Myristoyl-ACP (n-C14:0ACP) + NAD+  (cytosol)
   Genes: DJ41_RS07320

9. 3-oxoacyl-[acyl-carrier-protein] synthase (n-C16:0), EC 2.3.1.41
   H+ + Malonyl-[acyl-carrier protein] + Myristoyl-ACP (n-C14:0ACP) → 3-Oxohexadecanoyl-[acyl-carrier protein] + acyl carrier protein + CO2  (cytosol)
   Genes: (DJ41_RS21330 and unknown gene) or (DJ41_RS04805 or DJ41_RS09395)

10. 3-oxoacyl-[acyl-carrier-protein] reductase (n-C16:0), EC 1.1.1.100
   3-Oxohexadecanoyl-[acyl-carrier protein] + H+ + NADPH ⇌ R-3-hydroxypalmitoyl-[acyl-carrier protein] + NADP+  (cytosol)
   Genes: DJ41_RS05410 or DJ41_RS05475 or DJ41_RS17950 or DJ41_RS17055 or DJ41_RS18120 or DJ41_RS06180

11. 3-oxoacyl-[acyl-carrier-protein] synthase (n-C10:0), EC 2.3.1.41
   H+ + Malonyl-[acyl-carrier protein] + Octanoyl-ACP (n-C8:0ACP) → 3-Oxodecanoyl-[acyl-carrier protein] + acyl carrier protein + CO2  (cytosol)
   Genes: (unknown gene and DJ41_RS21330) or (DJ41_RS04805 or DJ41_RS09395)

12. 3-oxoacyl-[acyl-carrier-protein] reductase (n-C10:0), EC 1.1.1.100
   3-Oxodecanoyl-[acyl-carrier protein] + H+ + NADPH ⇌ (R)-3-Hydroxydecanoyl-[acyl-carrier protein] + NADP+  (cytosol)
   Genes: DJ41_RS05475 or DJ41_RS05410 or DJ41_RS17950 or DJ41_RS06180 or DJ41_RS18120 or DJ41_RS17055

13. 3-hydroxyacyl-[acyl-carrier-protein] dehydratase (n-C10:0), EC 4.2.1.59
   (R)-3-Hydroxydecanoyl-[acyl-carrier protein] → H2O + trans-Dec-2-enoyl-[acyl-carrier protein]  (cytosol)

14. enoyl-[acyl-carrier-protein] reductase (NADH) (n-C10:0), EC 1.3.1.9
   H+ + NADH + trans-Dec-2-enoyl-[acyl-carrier protein] → Decanoyl-ACP (n-C10:0ACP) + NAD+  (cytosol)
   Genes: DJ41_RS07320

15. 3-oxoacyl-[acyl-carrier-protein] synthase (n-C12:0), EC 2.3.1.41
   Decanoyl-ACP (n-C10:0ACP) + H+ + Malonyl-[acyl-carrier protein] → 3-Oxododecanoyl-[acyl-carrier protein] + acyl carrier protein + CO2  (cytosol)
   Genes: (DJ41_RS21330 and unknown gene) or (DJ41_RS04805 or DJ41_RS09395)

16. 3-oxoacyl-[acyl-carrier-protein] reductase (n-C12:0), EC 1.1.1.100
   3-Oxododecanoyl-[acyl-carrier protein] + H+ + NADPH ⇌ (R)-3-Hydroxydodecanoyl-[acyl-carrier protein] + NADP+  (cytosol)
   Genes: DJ41_RS18120 or DJ41_RS17055 or DJ41_RS06180 or DJ41_RS05475 or DJ41_RS05410 or DJ41_RS17950

17. 3-hydroxyacyl-[acyl-carrier-protein] dehydratase (n-C12:0), EC 4.2.1.59
   (R)-3-Hydroxydodecanoyl-[acyl-carrier protein] → H2O + trans-Dodec-2-enoyl-[acyl-carrier protein]  (cytosol)

18. enoyl-[acyl-carrier-protein] reductase (NADH) (n-C12:0), EC 1.3.1.9
   H+ + NADH + trans-Dodec-2-enoyl-[acyl-carrier protein] → Dodecanoyl-ACP (n-C12:0ACP) + NAD+  (cytosol)
   Genes: DJ41_RS07320

19. 10-methyl-dodecanoyl-ACPmalonyl-[acyl-carrier-protein] C-acyltransferase (decarboxylating), EC 2.3.1.41
   10-methyl-dodecanoyl-ACP + H+ + Malonyl-[acyl-carrier protein] → 12-methyl-3-oxo-tetra-decanoyl-ACP + acyl carrier protein + CO2  (cytosol)
   Genes: unknown gene and DJ41_RS21330

20. 12-methyl-3-oxo-tetra-decanoyl-ACPNADP+ oxidoreductase, EC 1.1.1.100
   12-methyl-3-oxo-tetra-decanoyl-ACP + H+ + NADPH ⇌ 12-methyl-3-hydroxy-tetra-decanoyl-ACP + NADP+  (cytosol)
   Genes: DJ41_RS18120 or DJ41_RS17055 or DJ41_RS06180 or DJ41_RS05475 or DJ41_RS05410 or DJ41_RS17950

21. 12-methyl-3-hydroxy-tetra-decanoyl-ACP hydro-lyase, EC 4.2.1.59
   12-methyl-3-hydroxy-tetra-decanoyl-ACP → 12-methyl-trans-tetra-dec-2-enoyl-ACP + H2O  (cytosol)

22. 12-methyl-trans-tetra-dec-2-enoyl-ACPNAD+ oxidoreductase (A-specific), EC 1.3.1.9
   12-methyl-trans-tetra-dec-2-enoyl-ACP + H+ + NADH → 12-methyl-tetra-decanoyl-ACP + NAD+  (cytosol)
   Genes: DJ41_RS07320

23. 12-methyl-tetra-decanoyl-ACPmalonyl-[acyl-carrier-protein] C-acyltransferase (decarboxylating), EC 2.3.1.41
   12-methyl-tetra-decanoyl-ACP + H+ + Malonyl-[acyl-carrier protein] → 14-methyl-3-oxo-hexa-decanoyl-ACP + acyl carrier protein + CO2  (cytosol)
   Genes: DJ41_RS21330 and unknown gene

24. 14-methyl-3-oxo-hexa-decanoyl-ACPNADP+ oxidoreductase, EC 1.1.1.100
   14-methyl-3-oxo-hexa-decanoyl-ACP + H+ + NADPH ⇌ 14-methyl-3-hydroxy-hexa-decanoyl-ACP + NADP+  (cytosol)
   Genes: DJ41_RS17950 or DJ41_RS05410 or DJ41_RS05475 or DJ41_RS06180 or DJ41_RS18120 or DJ41_RS17055

25. 14-methyl-3-hydroxy-hexa-decanoyl-ACP hydro-lyase, EC 4.2.1.59
   14-methyl-3-hydroxy-hexa-decanoyl-ACP → 14-methyl-trans-hexa-dec-2-enoyl-ACP + H2O  (cytosol)

26. 14-methyl-trans-hexa-dec-2-enoyl-ACPNAD+ oxidoreductase (A-specific), EC 1.3.1.9
   14-methyl-trans-hexa-dec-2-enoyl-ACP + H+ + NADH → 14-methyl-hexa-decanoyl-ACP + NAD+  (cytosol)
   Genes: DJ41_RS07320

27. 11-methyl-dodecanoyl-ACPmalonyl-[acyl-carrier-protein] C-acyltransferase (decarboxylating), EC 2.3.1.41
   11-methyl-dodecanoyl-ACP + H+ + Malonyl-[acyl-carrier protein] → 13-methyl-3-oxo-tetra-decanoyl-ACP + acyl carrier protein + CO2  (cytosol)
   Genes: unknown gene and DJ41_RS21330

28. 13-methyl-3-oxo-tetra-decanoyl-ACPNADP+ oxidoreductase, EC 1.1.1.100
   13-methyl-3-oxo-tetra-decanoyl-ACP + H+ + NADPH ⇌ 13-methyl-3-hydroxy-tetra-decanoyl-ACP + NADP+  (cytosol)
   Genes: DJ41_RS06180 or DJ41_RS17055 or DJ41_RS18120 or DJ41_RS05475 or DJ41_RS05410 or DJ41_RS17950

29. 13-methyl-3-hydroxy-tetra-decanoyl-ACP hydro-lyase, EC 4.2.1.59
   13-methyl-3-hydroxy-tetra-decanoyl-ACP → 13-methyl-trans-tetra-dec-2-enoyl-ACP + H2O  (cytosol)

30. 13-methyl-trans-tetra-dec-2-enoyl-ACPNAD+ oxidoreductase (A-specific), EC 1.3.1.9
   13-methyl-trans-tetra-dec-2-enoyl-ACP + H+ + NADH → 13-methyl-tetra-decanoyl-ACP + NAD+  (cytosol)
   Genes: DJ41_RS07320

31. 13-methyl-tetra-decanoyl-ACPmalonyl-[acyl-carrier-protein] C-acyltransferase (decarboxylating), EC 2.3.1.41
   13-methyl-tetra-decanoyl-ACP + H+ + Malonyl-[acyl-carrier protein] → 15-methyl-3-oxo-hexa-decanoyl-ACP + acyl carrier protein + CO2  (cytosol)
   Genes: DJ41_RS21330 and unknown gene

32. 15-methyl-3-oxo-hexa-decanoyl-ACPNADP+ oxidoreductase, EC 1.1.1.100
   15-methyl-3-oxo-hexa-decanoyl-ACP + H+ + NADPH ⇌ 15-methyl-3-hydroxy-hexa-decanoyl-ACP + NADP+  (cytosol)
   Genes: DJ41_RS17055 or DJ41_RS18120 or DJ41_RS06180 or DJ41_RS05475 or DJ41_RS05410 or DJ41_RS17950

33. 15-methyl-3-hydroxy-hexa-decanoyl-ACP hydro-lyase, EC 4.2.1.59
   15-methyl-3-hydroxy-hexa-decanoyl-ACP → 15-methyl-trans-hexa-dec-2-enoyl-ACP + H2O  (cytosol)

34. 15-methyl-trans-hexa-dec-2-enoyl-ACPNAD+ oxidoreductase (A-specific), EC 1.3.1.9
   15-methyl-trans-hexa-dec-2-enoyl-ACP + H+ + NADH → 15-methyl-hexa-decanoyl-ACP + NAD+  (cytosol)
   Genes: DJ41_RS07320

35. 12-methyl-tridecanoyl-ACPmalonyl-[acyl-carrier-protein] C-acyltransferase (decarboxylating), EC 2.3.1.41
   12-methyl-tridecanoyl-ACP + H+ + Malonyl-[acyl-carrier protein] → 14-methyl-3-oxo-pentadecanoyl-ACP + acyl carrier protein + CO2  (cytosol)
   Genes: DJ41_RS21330 and unknown gene

36. 14-methyl-3-oxo-pentadecanoyl-ACPNADP+ oxidoreductase, EC 1.1.1.100
   14-methyl-3-oxo-pentadecanoyl-ACP + H+ + NADPH ⇌ 14-methyl-3-hydroxy-pentadecanoyl-ACP + NADP+  (cytosol)
   Genes: DJ41_RS17950 or DJ41_RS05410 or DJ41_RS05475 or DJ41_RS06180 or DJ41_RS18120 or DJ41_RS17055

37. 3-oxoacyl-[acyl-carrier-protein] synthase (n-C18:0), EC 2.3.1.41
   H+ + Malonyl-[acyl-carrier protein] + Palmitoyl-ACP (n-C16:0ACP) → 3-Oxooctadecanoyl-[acyl-carrier protein] + acyl carrier protein + CO2  (cytosol)
   Genes: DJ41_RS21330 and unknown gene

38. 3-oxoacyl-[acyl-carrier-protein] reductase (n-C18:0), EC 1.1.1.100
   3-Oxooctadecanoyl-[acyl-carrier protein] + H+ + NADPH ⇌ (R)-3-Hydroxyoctadecanoyl-[acyl-carrier protein] + NADP+  (cytosol)
   Genes: DJ41_RS06180 or DJ41_RS17055 or DJ41_RS18120 or DJ41_RS05410 or DJ41_RS05475 or DJ41_RS17950

39. 3-hydroxyacyl-[acyl-carrier-protein] dehydratase (n-C18:0), EC 4.2.1.59
   (R)-3-Hydroxyoctadecanoyl-[acyl-carrier protein] → H2O + trans-octadec-2-enoyl-[acyl-carrier protein]  (cytosol)

40. enoyl-[acyl-carrier-protein] reductase (NADH) (n-C18:0), EC 1.3.1.9
   H+ + NADH + trans-octadec-2-enoyl-[acyl-carrier protein] → NAD+ + Octadecanoyl-ACP (n-C18:0ACP)  (cytosol)
   Genes: DJ41_RS07320

41. 2-methylpropionyl-ACPmalonyl-[acyl-carrier-protein] C-acyltransferase (decarboxylating), EC 2.3.1.41
   2-methylpropionyl-ACP,isobutyryl-ACP + H+ + Malonyl-[acyl-carrier protein] → 4-methyl-3-oxo-pentanoyl-ACP + acyl carrier protein + CO2  (cytosol)
   Genes: DJ41_RS21330 and unknown gene

42. 4-methyl-3-oxo-pentanoyl-ACPNADP+ oxidoreductase, EC 1.1.1.100
   4-methyl-3-oxo-pentanoyl-ACP + H+ + NADPH ⇌ 4-methyl-3-hydroxy-pentanoyl-ACP + NADP+  (cytosol)
   Genes: DJ41_RS17950 or DJ41_RS05475 or DJ41_RS05410 or DJ41_RS06180 or DJ41_RS18120 or DJ41_RS17055

43. 3-methylbutanoyl-ACPmalonyl-[acyl-carrier-protein] C-acyltransferase (decarboxylating), EC 2.3.1.41
   3-methylbutanoyl-ACP,isovaleryl-ACP + H+ + Malonyl-[acyl-carrier protein] → 5-methyl-3-oxo-hexanoyl-ACP + acyl carrier protein + CO2  (cytosol)
   Genes: unknown gene and DJ41_RS21330

44. 5-methyl-3-oxo-hexanoyl-ACPNADP+ oxidoreductase, EC 1.1.1.100
   5-methyl-3-oxo-hexanoyl-ACP + H+ + NADPH ⇌ 5-methyl-3-hydroxy-hexanoyl-ACP + NADP+  (cytosol)
   Genes: DJ41_RS06180 or DJ41_RS17055 or DJ41_RS18120 or DJ41_RS05475 or DJ41_RS05410 or DJ41_RS17950

45. 5-methyl-3-hydroxy-hexanoyl-ACP hydro-lyase, EC 4.2.1.59
   5-methyl-3-hydroxy-hexanoyl-ACP → 5-methyl-trans-hex-2-enoyl-ACP + H2O  (cytosol)

46. 5-methyl-trans-hex-2-enoyl-ACPNAD+ oxidoreductase (A-specific), EC 1.3.1.9
   5-methyl-trans-hex-2-enoyl-ACP + H+ + NADH → 5-methyl-hexanoyl-ACP + NAD+  (cytosol)
   Genes: DJ41_RS07320

47. 5-methyl-hexanoyl-ACPmalonyl-[acyl-carrier-protein] C-acyltransferase (decarboxylating), EC 2.3.1.41
   5-methyl-hexanoyl-ACP + H+ + Malonyl-[acyl-carrier protein] → 7-methyl-3-oxo-octanoyl-ACP + acyl carrier protein + CO2  (cytosol)
   Genes: unknown gene and DJ41_RS21330

48. 7-methyl-3-oxo-octanoyl-ACPNADP+ oxidoreductase, EC 1.1.1.100
   7-methyl-3-oxo-octanoyl-ACP + H+ + NADPH ⇌ 7-methyl-3-hydroxy-octanoyl-ACP + NADP+  (cytosol)
   Genes: DJ41_RS17055 or DJ41_RS18120 or DJ41_RS06180 or DJ41_RS05475 or DJ41_RS05410 or DJ41_RS17950

49. 7-methyl-3-hydroxy-octanoyl-ACP hydro-lyase, EC 4.2.1.59
   7-methyl-3-hydroxy-octanoyl-ACP → 7-methyl-trans-oct-2-enoyl-ACP + H2O  (cytosol)

50. 7-methyl-trans-oct-2-enoyl-ACPNAD+ oxidoreductase (A-specific), EC 1.3.1.9
   7-methyl-trans-oct-2-enoyl-ACP + H+ + NADH → 7-methyl-octanoyl-ACP + NAD+  (cytosol)
   Genes: DJ41_RS07320

51. 7-methyl-octanoyl-ACPmalonyl-[acyl-carrier-protein] C-acyltransferase (decarboxylating), EC 2.3.1.41
   7-methyl-octanoyl-ACP + H+ + Malonyl-[acyl-carrier protein] → 9-methyl-3-oxo-decanoyl-ACP + acyl carrier protein + CO2  (cytosol)
   Genes: unknown gene and DJ41_RS21330

52. 9-methyl-3-oxo-decanoyl-ACPNADP+ oxidoreductase, EC 1.1.1.100
   9-methyl-3-oxo-decanoyl-ACP + H+ + NADPH ⇌ 9-methyl-3-hydroxy-decanoyl-ACP + NADP+  (cytosol)
   Genes: DJ41_RS18120 or DJ41_RS17055 or DJ41_RS06180 or DJ41_RS17950 or DJ41_RS05475 or DJ41_RS05410

53. 9-methyl-3-hydroxy-decanoyl-ACP hydro-lyase, EC 4.2.1.59
   9-methyl-3-hydroxy-decanoyl-ACP → 9-methyl-trans-dec-2-enoyl-ACP + H2O  (cytosol)

54. 9-methyl-trans-dec-2-enoyl-ACPNAD+ oxidoreductase (A-specific), EC 1.3.1.9
   9-methyl-trans-dec-2-enoyl-ACP + H+ + NADH → 9-methyl-decanoyl-ACP + NAD+  (cytosol)
   Genes: DJ41_RS07320

55. 9-methyl-decanoyl-ACPmalonyl-[acyl-carrier-protein] C-acyltransferase (decarboxylating), EC 2.3.1.41
   9-methyl-decanoyl-ACP + H+ + Malonyl-[acyl-carrier protein] → 11-methyl-3-oxo-dodecanoyl-ACP + acyl carrier protein + CO2  (cytosol)
   Genes: unknown gene and DJ41_RS21330

56. 11-methyl-3-oxo-dodecanoyl-ACPNADP+ oxidoreductase, EC 1.1.1.100
   11-methyl-3-oxo-dodecanoyl-ACP + H+ + NADPH ⇌ 11-methyl-3-hydroxy-dodecanoyl-ACP + NADP+  (cytosol)
   Genes: DJ41_RS18120 or DJ41_RS17055 or DJ41_RS06180 or DJ41_RS17950 or DJ41_RS05410 or DJ41_RS05475

57. 11-methyl-3-hydroxy-dodecanoyl-ACP hydro-lyase, EC 4.2.1.59
   11-methyl-3-hydroxy-dodecanoyl-ACP → 11-methyl-trans-dodec-2-enoyl-ACP + H2O  (cytosol)

58. 11-methyl-trans-dodec-2-enoyl-ACPNAD+ oxidoreductase (A-specific), EC 1.3.1.9
   11-methyl-trans-dodec-2-enoyl-ACP + H+ + NADH → 11-methyl-dodecanoyl-ACP + NAD+  (cytosol)
   Genes: DJ41_RS07320

59. 4-methyl-3-oxo-hexanoyl-ACPmalonyl-[acyl-carrier-protein] C-acyltransferase (decarboxylating), EC 2.3.1.41
   2-methylbutanoyl-ACP,2-methylbutyryl-ACP + H+ + Malonyl-[acyl-carrier protein] → 4-methyl-3-oxo-hexanoyl-ACP + acyl carrier protein + CO2  (cytosol)
   Genes: unknown gene and DJ41_RS21330

60. 4-methyl-3-oxo-hexanoyl-ACPNADP+ oxidoreductase, EC 1.1.1.100
   4-methyl-3-oxo-hexanoyl-ACP + H+ + NADPH ⇌ 4-methyl-3-hydroxy-hexanoyl-ACP + NADP+  (cytosol)
   Genes: DJ41_RS06180 or DJ41_RS18120 or DJ41_RS17055 or DJ41_RS05475 or DJ41_RS05410 or DJ41_RS17950

61. 4-methyl-3-hydroxy-hexanoyl-ACP hydro-lyase, EC 4.2.1.59
   4-methyl-3-hydroxy-hexanoyl-ACP → 4-methyl-trans-hex-2-enoyl-ACP + H2O  (cytosol)

62. 4-methyl-trans-hex-2-enoyl-ACPNAD+ oxidoreductase (A-specific), EC 1.3.1.9
   4-methyl-trans-hex-2-enoyl-ACP + H+ + NADH → 4-methyl-hexanoyl-ACP + NAD+  (cytosol)
   Genes: DJ41_RS07320

63. 4-methyl-hexanoyl-ACPmalonyl-[acyl-carrier-protein] C-acyltransferase (decarboxylating), EC 2.3.1.41
   4-methyl-hexanoyl-ACP + H+ + Malonyl-[acyl-carrier protein] → 6-methyl-3-oxo-octanoyl-ACP + acyl carrier protein + CO2  (cytosol)
   Genes: unknown gene and DJ41_RS21330

64. 6-methyl-3-oxo-octanoyl-ACPNADP+ oxidoreductase, EC 1.1.1.100
   6-methyl-3-oxo-octanoyl-ACP + H+ + NADPH ⇌ 6-methyl-3-hydroxy-octanoyl-ACP + NADP+  (cytosol)
   Genes: DJ41_RS06180 or DJ41_RS18120 or DJ41_RS17055 or DJ41_RS05410 or DJ41_RS05475 or DJ41_RS17950

65. 6-methyl-3-hydroxy-octanoyl-ACP hydro-lyase, EC 4.2.1.59
   6-methyl-3-hydroxy-octanoyl-ACP → 6-methyl-trans-oct-2-enoyl-ACP + H2O  (cytosol)

66. 6-methyl-trans-oct-2-enoyl-ACPNAD+ oxidoreductase (A-specific), EC 1.3.1.9
   6-methyl-trans-oct-2-enoyl-ACP + H+ + NADH → 6-methyl-octanoyl-ACP + NAD+  (cytosol)
   Genes: DJ41_RS07320

67. 6-methyl-octanoyl-ACPmalonyl-[acyl-carrier-protein] C-acyltransferase (decarboxylating), EC 2.3.1.41
   6-methyl-octanoyl-ACP + H+ + Malonyl-[acyl-carrier protein] → 8-methyl-3-oxo-decanoyl-ACP + acyl carrier protein + CO2  (cytosol)
   Genes: unknown gene and DJ41_RS21330

68. 8-methyl-3-oxo-decanoyl-ACPNADP+ oxidoreductase, EC 1.1.1.100
   8-methyl-3-oxo-decanoyl-ACP + H+ + NADPH ⇌ 8-methyl-3-hydroxy-decanoyl-ACP + NADP+  (cytosol)
   Genes: DJ41_RS18120 or DJ41_RS17055 or DJ41_RS06180 or DJ41_RS17950 or DJ41_RS05475 or DJ41_RS05410

69. 8-methyl-3-hydroxy-decanoyl-ACP hydro-lyase, EC 4.2.1.59
   8-methyl-3-hydroxy-decanoyl-ACP → 8-methyl-trans-dec-2-enoyl-ACP + H2O  (cytosol)

70. 8-methyl-trans-dec-2-enoyl-ACPNAD+ oxidoreductase (A-specific), EC 1.3.1.9
   8-methyl-trans-dec-2-enoyl-ACP + H+ + NADH → 8-methyl-decanoyl-ACP + NAD+  (cytosol)
   Genes: DJ41_RS07320

71. 8-methyl-decanoyl-ACPmalonyl-[acyl-carrier-protein] C-acyltransferase (decarboxylating), EC 2.3.1.41
   8-methyl-decanoyl-ACP + H+ + Malonyl-[acyl-carrier protein] → 10-methyl-3-oxo-dodecanoyl-ACP + acyl carrier protein + CO2  (cytosol)
   Genes: unknown gene and DJ41_RS21330

72. 10-methyl-3-oxo-dodecanoyl-ACPNADP+ oxidoreductase, EC 1.1.1.100
   10-methyl-3-oxo-dodecanoyl-ACP + H+ + NADPH ⇌ 10-methyl-3-hydroxy-dodecanoyl-ACP + NADP+  (cytosol)
   Genes: DJ41_RS06180 or DJ41_RS18120 or DJ41_RS17055 or DJ41_RS05410 or DJ41_RS05475 or DJ41_RS17950

73. 10-methyl-3-hydroxy-dodecanoyl-ACP hydro-lyase, EC 4.2.1.59
   10-methyl-3-hydroxy-dodecanoyl-ACP → 10-methyl-trans-dodec-2-enoyl-ACP + H2O  (cytosol)

74. 10-methyl-trans-dodec-2-enoyl-ACPNAD+ oxidoreductase (A-specific), EC 1.3.1.9
   10-methyl-trans-dodec-2-enoyl-ACP + H+ + NADH → 10-methyl-dodecanoyl-ACP + NAD+  (cytosol)
   Genes: DJ41_RS07320

75. 4-methyl-pentanoyl-ACPmalonyl-[acyl-carrier-protein] C-acyltransferase (decarboxylating), EC 2.3.1.41
   4-methyl-pentanoyl-ACP + H+ + Malonyl-[acyl-carrier protein] → 6-methyl-3-oxo-heptanoyl-ACP + acyl carrier protein + CO2  (cytosol)
   Genes: unknown gene and DJ41_RS21330

76. 6-methyl-3-oxo-heptanoyl-ACPNADP+ oxidoreductase, EC 1.1.1.100
   6-methyl-3-oxo-heptanoyl-ACP + H+ + NADPH ⇌ 6-methyl-3-hydroxy-heptanoyl-ACP + NADP+  (cytosol)
   Genes: DJ41_RS06180 or DJ41_RS18120 or DJ41_RS17055 or DJ41_RS17950 or DJ41_RS05475 or DJ41_RS05410

77. 3-oxoacyl-[acyl-carrier-protein] synthase (n-C6:0), EC 2.3.1.41
   Butyryl-ACP (n-C4:0ACP) + H+ + Malonyl-[acyl-carrier protein] → 3-Oxohexanoyl-[acyl-carrier protein] + acyl carrier protein + CO2  (cytosol)
   Genes: (DJ41_RS21330 and unknown gene) or (DJ41_RS09395 or DJ41_RS04805)

78. 3-oxoacyl-[acyl-carrier-protein] reductase (n-C6:0), EC 1.1.1.100
   3-Oxohexanoyl-[acyl-carrier protein] + H+ + NADPH ⇌ (R)-3-Hydroxyhexanoyl-[acyl-carrier protein] + NADP+  (cytosol)
   Genes: DJ41_RS06180 or DJ41_RS17055 or DJ41_RS18120 or DJ41_RS05475 or DJ41_RS05410 or DJ41_RS17950

79. 3-hydroxyacyl-[acyl-carrier-protein] dehydratase (n-C6:0), EC 4.2.1.59
   (R)-3-Hydroxyhexanoyl-[acyl-carrier protein] → H2O + trans-Hex-2-enoyl-[acyl-carrier protein]  (cytosol)

80. enoyl-[acyl-carrier-protein] reductase (NADH) (n-C6:0), EC 1.3.1.9
   H+ + NADH + trans-Hex-2-enoyl-[acyl-carrier protein] → Hexanoyl-ACP (n-C6:0ACP) + NAD+  (cytosol)
   Genes: DJ41_RS07320

81. 3-oxoacyl-[acyl-carrier-protein] synthase (n-C8:0), EC 2.3.1.41
   H+ + Hexanoyl-ACP (n-C6:0ACP) + Malonyl-[acyl-carrier protein] → 3-Oxooctanoyl-[acyl-carrier protein] + acyl carrier protein + CO2  (cytosol)
   Genes: (unknown gene and DJ41_RS21330) or (DJ41_RS04805 or DJ41_RS09395)

82. 3-oxoacyl-[acyl-carrier-protein] reductase (n-C8:0), EC 1.1.1.100
   3-Oxooctanoyl-[acyl-carrier protein] + H+ + NADPH ⇌ (R)-3-Hydroxyoctanoyl-[acyl-carrier protein] + NADP+  (cytosol)
   Genes: DJ41_RS18120 or DJ41_RS17055 or DJ41_RS06180 or DJ41_RS17950 or DJ41_RS05410 or DJ41_RS05475

83. 3-hydroxyacyl-[acyl-carrier-protein] dehydratase (n-C8:0), EC 4.2.1.59
   (R)-3-Hydroxyoctanoyl-[acyl-carrier protein] → H2O + trans-Oct-2-enoyl-[acyl-carrier protein]  (cytosol)

84. enoyl-[acyl-carrier-protein] reductase (NADH) (n-C8:0), EC 1.3.1.9
   H+ + NADH + trans-Oct-2-enoyl-[acyl-carrier protein] → NAD+ + Octanoyl-ACP (n-C8:0ACP)  (cytosol)
   Genes: DJ41_RS07320

85. 6-methyl-heptanoyl-ACPmalonyl-[acyl-carrier-protein] C-acyltransferase (decarboxylating), EC 2.3.1.41
   6-methyl-heptanoyl-ACP + H+ + Malonyl-[acyl-carrier protein] → 8-methyl-3-oxo-nonanoyl-ACP + acyl carrier protein + CO2  (cytosol)
   Genes: DJ41_RS21330 and unknown gene

86. 8-methyl-3-oxo-nonanoyl-ACPNADP+ oxidoreductase, EC 1.1.1.100
   8-methyl-3-oxo-nonanoyl-ACP + H+ + NADPH ⇌ 8-methyl-3-hydroxy-nonanoyl-ACP + NADP+  (cytosol)
   Genes: DJ41_RS05475 or DJ41_RS05410 or DJ41_RS17950 or DJ41_RS06180 or DJ41_RS17055 or DJ41_RS18120

87. 8-methyl-nonanoyl-ACPmalonyl-[acyl-carrier-protein] C-acyltransferase (decarboxylating), EC 2.3.1.41
   8-methyl-nonanoyl-ACP + H+ + Malonyl-[acyl-carrier protein] → 10-methyl-3-oxo-undecanoyl-ACP + acyl carrier protein + CO2  (cytosol)
   Genes: unknown gene and DJ41_RS21330

88. 10-methyl-3-oxo-undecanoyl-ACPNADP+ oxidoreductase, EC 1.1.1.100
   10-methyl-3-oxo-undecanoyl-ACP + H+ + NADPH ⇌ 10-methyl-3-hydroxy-undecanoyl-ACP + NADP+  (cytosol)
   Genes: DJ41_RS17950 or DJ41_RS05475 or DJ41_RS05410 or DJ41_RS18120 or DJ41_RS17055 or DJ41_RS06180

89. beta-ketoacyl-ACP synthase, EC 2.3.1.41
   Acetyl-ACP + H+ + Malonyl-[acyl-carrier protein] → acyl carrier protein + Acetoacetyl-ACP + CO2  (cytosol)
   Genes: (DJ41_RS21330 and unknown gene) or (DJ41_RS09395 or DJ41_RS04805)

90. 3-oxoacyl-[acyl-carrier-protein] reductase (n-C4:0), EC 1.1.1.100
   Acetoacetyl-ACP + H+ + NADPH ⇌ (3R)-3-Hydroxyacyl-[acyl-carrier protein] + NADP+  (cytosol)
   Genes: DJ41_RS17950 or DJ41_RS05475 or DJ41_RS05410 or DJ41_RS06180 or DJ41_RS18120 or DJ41_RS17055

91. 3-hydroxyacyl-[acyl-carrier-protein] dehydratase (n-C4:0), EC 4.2.1.59
   (3R)-3-Hydroxyacyl-[acyl-carrier protein] → But-2-enoyl-[acyl-carrier protein] + H2O  (cytosol)

92. enoyl-[acyl-carrier-protein] reductase (NADH) (n-C4:0), EC 1.3.1.9
   But-2-enoyl-[acyl-carrier protein] + H+ + NADH → Butyryl-ACP (n-C4:0ACP) + NAD+  (cytosol)
   Genes: DJ41_RS07320

93. 12-methyl-trans-tridec-2-enoyl-ACPNAD+ oxidoreductase (A-specific), EC 1.3.1.9
   12-methyl-trans-tridec-2-enoyl-ACP + H+ + NADH → 12-methyl-tridecanoyl-ACP + NAD+  (cytosol)
   Genes: DJ41_RS07320

94. 14-methyl-trans-pentadec-2-enoyl-ACPNAD+ oxidoreductase (A-specific), EC 1.3.1.9
   14-methyl-trans-pentadec-2-enoyl-ACP + H+ + NADH → 14-methyl-pentadecanoyl-ACP + NAD+  (cytosol)
   Genes: DJ41_RS07320

95. enoyl-[acyl-carrier-protein] reductase (NADH) (n-C16:0), EC 1.3.1.9
   H+ + NADH + trans-Hexadec-2-enoyl-[acyl-carrier protein] → NAD+ + Palmitoyl-ACP (n-C16:0ACP)  (cytosol)
   Genes: DJ41_RS07320

96. 4-methyl-trans-pent-2-enoyl-ACPNAD+ oxidoreductase (A-specific), EC 1.3.1.9
   4-methyl-trans-pent-2-enoyl-ACP + H+ + NADH → 4-methyl-pentanoyl-ACP + NAD+  (cytosol)
   Genes: DJ41_RS07320

97. 6-methyl-trans-hept-2-enoyl-ACPNAD+ oxidoreductase (A-specific), EC 1.3.1.9
   6-methyl-trans-hept-2-enoyl-ACP + H+ + NADH → 6-methyl-heptanoyl-ACP + NAD+  (cytosol)
   Genes: DJ41_RS07320

98. 8-methyl-trans-non-2-enoyl-ACPNAD+ oxidoreductase (A-specific), EC 1.3.1.9
   8-methyl-trans-non-2-enoyl-ACP + H+ + NADH → 8-methyl-nonanoyl-ACP + NAD+  (cytosol)
   Genes: DJ41_RS07320

99. 3-hydroxyacyl-CoA dehydratase (3-hydroxyisobutyryl-CoA), EC 4.2.1.17
   2-Methylprop-2-enoyl-CoA + H2O → (S)-3-Hydroxyisobutyryl-CoA  (cytosol)
   Genes: DJ41_RS14305 or DJ41_RS09275 or DJ41_RS07145 or DJ41_RS22580 or DJ41_RS08390 or DJ41_RS05345

100. 2-Methylprop-2-enoyl-CoA (2-Methylbut-2-enoyl-CoA), EC 4.2.1.17
   2-methylcrotonoyl-CoA(4-) + H2O ⇌ (2S,3S)-3-hydroxy-2-methylbutanoyl-CoA(4-)  (cytosol)
   Genes: (DJ41_RS14305 or DJ41_RS09275 or DJ41_RS07145 or DJ41_RS22580 or DJ41_RS05345 or DJ41_RS08390) or DJ41_RS12775

101. 3-hydroxyacyl-CoA dehydrogenase (2-Methylacetoacetyl-CoA), EC 1.1.1.35
   (2S,3S)-3-hydroxy-2-methylbutanoyl-CoA(4-) + NAD+ ⇌ 2-methylacetoacetyl-CoA(4-) + H+ + NADH  (cytosol)
   Genes: (DJ41_RS12775 or DJ41_RS22605 or DJ41_RS21950 or DJ41_RS16595 or DJ41_RS08390) and DJ41_RS12775

102. Fatty-Acid- Coenzyme A Ligase (Tetradecanoate), EC 6.2.1.3
   ATP + CoA + tetradecanoate (n-C14:0) → AMP + Diphosphate + Tetradecanoyl-CoA (n-C14:0CoA)  (cytosol)
   Genes: DJ41_RS07935 or DJ41_RS22705 or DJ41_RS08855 or DJ41_RS18145

103. C160 Fatty Acid Activation, EC 6.2.1.3
   ATP + CoA + Hexadecanoate (n-C16:0) → AMP + Palmitoyl-CoA (n-C16:0CoA) + Diphosphate  (cytosol)
   Genes: DJ41_RS22705 or DJ41_RS08855 or DJ41_RS18145 or DJ41_RS07935

104. Fatty-Acid- Coenzyme A Ligase (Hexadecenoate)
   ATP + CoA + Hexadecenoate (n-C16:1) ⇌ AMP + Hexadecenoyl-CoA (n-C16:1CoA) + Diphosphate  (cytosol)
   Genes: DJ41_RS18145 or DJ41_RS08855 or DJ41_RS22705 or DJ41_RS07935

105. C180 Fatty Acid Activation, EC 6.2.1.3
   ATP + CoA + octadecanoate (n-C18:0) → AMP + Diphosphate + Stearoyl-CoA (n-C18:0CoA)  (cytosol)
   Genes: DJ41_RS07935 or DJ41_RS18145 or DJ41_RS08855 or DJ41_RS22705

106. C181 Fatty Acid Activation, EC 6.2.1.3
   ATP + CoA + octadecenoate (n-C18:1) → AMP + Octadecenoyl-CoA (n-C18:1CoA) + Diphosphate  (cytosol)
   Genes: DJ41_RS08855 or DJ41_RS18145 or DJ41_RS22705 or DJ41_RS07935

107. fatty-acid--CoA ligase (ANTEISO15), EC 6.2.1.3
   ATP + CoA + Fatty acid (Anteiso-C15:0) ⇌ fa4coa,Anteiso-C15:0 CoA Anteisopentadecanoyl-CoA + AMP + Diphosphate  (cytosol)
   Genes: DJ41_RS07935 or DJ41_RS08855 or DJ41_RS18145 or DJ41_RS22705

108. fatty-acid--CoA ligase (ANTEISO17), EC 6.2.1.3
   ATP + CoA + Fatty acid (Anteiso-C17:0) ⇌ fa12coa,Anteiso-C17:0 CoA Anteisoheptadecanoyl-CoA + AMP + Diphosphate  (cytosol)
   Genes: DJ41_RS07935 or DJ41_RS22705 or DJ41_RS08855 or DJ41_RS18145

109. fatty-acid--CoA ligase (ISO14), EC 6.2.1.3
   ATP + CoA + Fatty acid (Iso-C14:0) ⇌ AMP + fa1coa,Iso-C14:0 CoA Isotetradecanoyl-CoA + Diphosphate  (cytosol)
   Genes: DJ41_RS08855 or DJ41_RS18145 or DJ41_RS22705 or DJ41_RS07935

110. fatty-acid--CoA ligase (ISO15), EC 6.2.1.3
   ATP + CoA + Fatty acid (Iso-C15:0) ⇌ AMP + fa3coa,Iso-C15:0 CoA Isopentadecanoyl-CoA + Diphosphate  (cytosol)
   Genes: DJ41_RS18145 or DJ41_RS08855 or DJ41_RS22705 or DJ41_RS07935

111. fatty-acid--CoA ligase (ISO16), EC 6.2.1.3
   ATP + CoA + Fatty acid (iso-C16:0) ⇌ AMP + fa6coa,Iso-C16:0 CoA Isohexadecanoyl-CoA + Diphosphate  (cytosol)
   Genes: DJ41_RS07935 or DJ41_RS22705 or DJ41_RS18145 or DJ41_RS08855

112. fatty-acid--CoA ligase (ISO17), EC 6.2.1.3
   ATP + CoA + Fatty acid (Iso-C17:0) ⇌ AMP + fa11coa, Iso-C17:0 CoA Isoheptadecanoyl-CoA + Diphosphate  (cytosol)
   Genes: DJ41_RS07935 or DJ41_RS22705 or DJ41_RS08855 or DJ41_RS18145

113. 3-hydroxyacyl-CoA dehydrogenase (acetoacetyl-CoA), EC 1.1.1.35
   Acetoacetyl-CoA + H+ + NADH ⇌ (S)-3-hydroxybutanoyl-CoA(4-) + NAD+  (cytosol)
   Genes: DJ41_RS12775 and (DJ41_RS08390 or DJ41_RS16595 or DJ41_RS21950 or DJ41_RS22605 or DJ41_RS12775)

114. 3-hydroxyacyl-CoA dehydratase (3-hydroxybutanoyl-CoA), EC 4.2.1.17
   (S)-3-hydroxybutanoyl-CoA(4-) ⇌ crotonoyl-CoA(4-) + H2O  (cytosol)
   Genes: DJ41_RS05345 or DJ41_RS08390 or DJ41_RS22580 or DJ41_RS14305 or DJ41_RS07145 or DJ41_RS09275

115. 3-hydroxyacyl-CoA dehydrogenase (3-oxohexanoyl-CoA), EC 1.1.1.35
   3-Oxohexanoyl-CoA + H+ + NADH ⇌ (S)-3-Hydroxyhexanoyl-CoA + NAD+  (cytosol)
   Genes: (DJ41_RS21950 or DJ41_RS22605 or DJ41_RS12775 or DJ41_RS08390 or DJ41_RS16595) and DJ41_RS12775

116. 3-hydroxyacyl-CoA dehydrogenase (3-oxooctanoyl-CoA), EC 1.1.1.35
   3-Oxooctanoyl-CoA + H+ + NADH ⇌ (S)-3-Hydroxyoctanoyl-CoA + NAD+  (cytosol)
   Genes: (DJ41_RS12775 or DJ41_RS22605 or DJ41_RS21950 or DJ41_RS16595 or DJ41_RS08390) and DJ41_RS12775

117. 3-hydroxyacyl-CoA dehydratase (3-hydroxyoctanoyl-CoA), EC 4.2.1.17
   (S)-3-Hydroxyoctanoyl-CoA ⇌ H2O + trans-Oct-2-enoyl-CoA  (cytosol)
   Genes: DJ41_RS05345 or DJ41_RS08390 or DJ41_RS22580 or DJ41_RS09275 or DJ41_RS07145 or DJ41_RS14305

118. acyl-CoA dehydrogenase (octanoyl-CoA), reversed, EC 1.3.8.7, 1.3.8.8
   H+ + NADH + trans-Oct-2-enoyl-CoA → NAD+ + Octanoyl-CoA (n-C8:0CoA)  (cytosol)
   Genes: DJ41_RS15270 or DJ41_RS15875 or DJ41_RS12395 or DJ41_RS17885 or DJ41_RS09240 or DJ41_RS12190

119. 3-hydroxyacyl-CoA dehydrogenase (3-oxodecanoyl-CoA), EC 1.1.1.35
   3-Oxodecanoyl-CoA + H+ + NADH ⇌ (S)-3-Hydroxydecanoyl-CoA + NAD+  (cytosol)
   Genes: DJ41_RS12775 and (DJ41_RS16595 or DJ41_RS08390 or DJ41_RS12775 or DJ41_RS21950 or DJ41_RS22605)

120. 3-hydroxyacyl-CoA dehydratase (3-hydroxydecanoyl-CoA), EC 4.2.1.17
   (S)-3-Hydroxydecanoyl-CoA ⇌ trans-Dec-2-enoyl-CoA + H2O  (cytosol)
   Genes: DJ41_RS14305 or DJ41_RS07145 or DJ41_RS09275 or DJ41_RS22580 or DJ41_RS05345 or DJ41_RS08390

121. acyl-CoA dehydrogenase (decanoyl-CoA), reversed, EC 1.3.8.7, 1.3.8.8
   trans-Dec-2-enoyl-CoA + H+ + NADH → Decanoyl-CoA (n-C10:0CoA) + NAD+  (cytosol)
   Genes: DJ41_RS09240 or DJ41_RS12190 or DJ41_RS15270 or DJ41_RS15875 or DJ41_RS17885 or DJ41_RS12395

122. 3-hydroxyacyl-CoA dehydrogenase (3-oxododecanoyl-CoA), EC 1.1.1.35
   3-Oxododecanoyl-CoA + H+ + NADH ⇌ (S)-3-Hydroxydodecanoyl-CoA + NAD+  (cytosol)
   Genes: (DJ41_RS12775 or DJ41_RS22605 or DJ41_RS21950 or DJ41_RS16595 or DJ41_RS08390) and DJ41_RS12775

123. 3-hydroxyacyl-CoA dehydratase (3-hydroxydodecanoyl-CoA), EC 4.2.1.17
   (S)-3-Hydroxydodecanoyl-CoA ⇌ trans-Dodec-2-enoyl-CoA + H2O  (cytosol)
   Genes: DJ41_RS07145 or DJ41_RS09275 or DJ41_RS14305 or DJ41_RS22580 or DJ41_RS05345 or DJ41_RS08390

124. acyl-CoA dehydrogenase (dodecanoyl-CoA), reversed, EC 1.3.8.7, 1.3.8.8
   trans-Dodec-2-enoyl-CoA + H+ + NADH → Dodecanoyl-CoA (n-C12:0CoA) + NAD+  (cytosol)
   Genes: DJ41_RS12190 or DJ41_RS09240 or DJ41_RS17885 or DJ41_RS12395 or DJ41_RS15875 or DJ41_RS15270

125. 3-hydroxyacyl-CoA dehydrogenase (3-oxotetradecanoyl-CoA), EC 1.1.1.35
   3-Oxotetradecanoyl-CoA + H+ + NADH ⇌ (S)-3-Hydroxytetradecanoyl-CoA + NAD+  (cytosol)
   Genes: (DJ41_RS12775 or DJ41_RS22605 or DJ41_RS21950 or DJ41_RS16595 or DJ41_RS08390) and DJ41_RS12775

126. 3-hydroxyacyl-CoA dehydratase (3-hydroxytetradecanoyl-CoA), EC 4.2.1.17
   (S)-3-Hydroxytetradecanoyl-CoA ⇌ H2O + trans-Tetradec-2-enoyl-CoA  (cytosol)
   Genes: DJ41_RS14305 or DJ41_RS09275 or DJ41_RS07145 or DJ41_RS05345 or DJ41_RS08390 or DJ41_RS22580

127. acyl-CoA dehydrogenase (tetradecanoyl-CoA), reversed, EC 1.3.8.7, 1.3.8.8
   H+ + NADH + trans-Tetradec-2-enoyl-CoA → NAD+ + Tetradecanoyl-CoA (n-C14:0CoA)  (cytosol)
   Genes: DJ41_RS15270 or DJ41_RS17885 or DJ41_RS12395 or DJ41_RS15875 or DJ41_RS09240 or DJ41_RS12190

128. 3-hydroxyacyl-CoA dehydrogenase (3-oxohexadecanoyl-CoA), EC 1.1.1.35
   3-oxopalmitoyl-CoA(4-) + H+ + NADH ⇌ (S)-3-Hydroxyhexadecanoyl-CoA + NAD+  (cytosol)
   Genes: (DJ41_RS16595 or DJ41_RS08390 or DJ41_RS12775 or DJ41_RS22605 or DJ41_RS21950) and DJ41_RS12775

129. 3-hydroxyacyl-CoA dehydratase (3-hydroxyhexadecanoyl-CoA), EC 4.2.1.17
   (S)-3-Hydroxyhexadecanoyl-CoA ⇌ H2O + trans-Hexadec-2-enoyl-CoA  (cytosol)
   Genes: DJ41_RS14305 or DJ41_RS07145 or DJ41_RS09275 or DJ41_RS22580 or DJ41_RS05345 or DJ41_RS08390

130. acyl-CoA dehydrogenase (hexadecanoyl-CoA), irreversible, EC 1.3.8.7, 1.3.8.8
   H+ + trans-Hexadec-2-enoyl-CoA + NADH → NAD+ + Palmitoyl-CoA (n-C16:0CoA)  (cytosol)
   Genes: DJ41_RS12190 or DJ41_RS09240 or DJ41_RS15875 or DJ41_RS17885 or DJ41_RS12395 or DJ41_RS15270

131. 3-hydroxyadipyl-CoA dehydrogenase (NADH), EC 1.1.1.35
   (3S)-3-Hydroxyadipyl-CoA + NAD+ → H+ + NADH + 3-Oxoadipyl-CoA  (cytosol)
   Genes: DJ41_RS12775 and (DJ41_RS21950 or DJ41_RS22605 or DJ41_RS12775 or DJ41_RS08390 or DJ41_RS16595)

Genes: DJ41_RS05475, DJ41_RS05410, DJ41_RS17950, DJ41_RS06180, DJ41_RS18120, DJ41_RS17055, DJ41_RS21330, DJ41_RS04805, DJ41_RS09395, DJ41_RS15270, DJ41_RS15875, DJ41_RS12395, DJ41_RS17885, DJ41_RS09240, DJ41_RS12190, DJ41_RS07320, DJ41_RS05345, DJ41_RS08390, DJ41_RS22580, DJ41_RS14305, DJ41_RS07145, DJ41_RS09275, DJ41_RS12775, DJ41_RS07935, DJ41_RS22705, DJ41_RS08855, DJ41_RS18145, DJ41_RS16595, DJ41_RS21950, DJ41_RS22605